Cardiolipin Biosynthesis CL(15:1(9Z)/15:1(9Z)/16:1(11Z)/18:1(11Z)) (PW012247)

Organism: Saccharomyces cerevisiae S288C
Source: YMDB

Reactions of these enzymes among the pathway's metabolites
1. PA(15:1(9Z)/15:1(9Z)) + Hydrogen Ion + Cytidine triphosphate => Pyrophosphate + CDP-DG(15:1(9Z)/15:1(9Z)); enzyme: Phosphatidate cytidylyltransferase (CDS1), Phosphatidate cytidylyltransferase, mitochondrial (TAM41)
2. CDP-DG(15:1(9Z)/15:1(9Z)) + Glycerol 3-phosphate => PGP(15:1(9Z)/15:1(9Z)) + Hydrogen Ion + Cytidine monophosphate; enzyme: CDP-diacylglycerol--glycerol-3-phosphate 3-phosphatidyltransferase (PGS1)
3. PGP(15:1(9Z)/15:1(9Z)) + Water => Phosphate + PG(15:1(9Z)/15:1(9Z)); enzyme: Phosphatidylglycerophosphatase GEP4, mitochondrial (GEP4)
4. PG(15:1(9Z)/15:1(9Z)) + CDP-DG(16:1(11Z)/18:1(11Z)) => Cytidine monophosphate + Hydrogen Ion + CL(15:1(9Z)/15:1(9Z)/16:1(11Z)/18:1(11Z)); enzyme: Cardiolipin synthase (CRD1)
5. CL(15:1(9Z)/15:1(9Z)/16:1(11Z)/18:1(11Z)) => 1-MLCL(0:0/16:0/16:0/16:0); enzyme: Cld1p (N1P9W4)
6. 2-MLCL(16:0/16:0/16:0/0:0) => CL(15:1(9Z)/15:1(9Z)/16:1(11Z)/18:1(11Z)); enzyme: Taz1p (N1NWI7)

Proteins
Probable 1-acyl-sn-glycerol-3-phosphate acyltransferase (SLC1, YDL052C, P33333); Glycerol-3-phosphate O-acyltransferase 1 (GPT1, YBL011W, P32784); Glycerol-3-phosphate O-acyltransferase 2 (GPT2, YKR067W, P36148); Lysophospholipid acyltransferase (ALE1, YOR175C, Q08548); CDP-diacylglycerol--glycerol-3-phosphate 3-phosphatidyltransferase (PGS1, YCL004W, P25578); Phosphatidate cytidylyltransferase (CDS1, YBR029C, P38221); Cardiolipin synthase (CRD1, YDL142C, Q07560); Lipase 5 (TGL5, YOR081C, Q12043); Lipase 4 (TGL4, YKR089C, P36165); Phosphatidylglycerophosphatase GEP4, mitochondrial (GEP4, YHR100C, P38812); Taz1p (N1NWI7); Cld1p (N1P9W4); Mitochondrial distribution and morphology protein 35 (MDM35, YKL053C-A, O60200); Mitochondrial distribution and morphology protein 10 (MDM10, YAL010C, P18409); Maintenance of mitochondrial morphology protein 1 (MMM1, YLL006W, P41800); Mitochondrial distribution and morphology protein 34 (MDM34, YGL219C, P53083); Phosphatidate cytidylyltransferase, mitochondrial (TAM41, YGR046W, P53230); Protein UPS1, mitochondrial (UPS1, YLR193C, Q05776); Lysophosphatidic acid:oleoyl-CoA acyltransferase 1 (LOA1, YPR139C, Q06508); Mitochondrial distribution and morphology protein 12 (MDM12, YOL009C, Q92328)

Metabolites
Coenzyme A; Glycerol 3-phosphate; Pyrophosphate; LPA(16:0/0:0); Cytidine triphosphate; Palmityl-CoA; Dihydroxyacetone phosphate; Cytidine monophosphate; NADPH; NADP; hexadec-2-enoyl-CoA; palmitoyl-CoA; hydron; water; phosphate; PA(16:0/16:1(9Z)); CL(15:1(9Z)/15:1(9Z)/16:1(11Z)/18:1(11Z)); 1-MLCL(0:0/16:0/16:0/16:0); 2-MLCL(16:0/16:0/16:0/0:0); CDP-DG(15:1(9Z)/15:1(9Z)); CDP-DG(16:1(11Z)/18:1(11Z)); PA(15:1(9Z)/15:1(9Z)); PGP(15:1(9Z)/15:1(9Z)); PG(15:1(9Z)/15:1(9Z)); Glycerone phosphate